bin_23_metaspades (gzampieri/coco_paper): Lipid & Cell Wall Metabolism
Organism: an organism or community that the file does not name
28 reactions and 9 genes.
The model file names no subsystems; reactions are grouped by the subsystem or pathway that their identifiers have in BiGG, VMH, KEGG or MetaCyc, so a group may be only a fragment of its pathway.

1. DPMVD2
   H+ + R 5 Diphosphomevalonate => CO2 + Methyl-3-hydroxyl diphosphate  (cytosol)

2. DMATT2
   Isopentenyl diphosphate + Methyl-3-hydroxyl diphosphate => Diphosphate + 3-hydroxy-geranyl diphsophate  (cytosol)
   Genes: bin_23_metaspades__1_539

3. GRTT2
   Isopentenyl diphosphate + 3-hydroxy-geranyl diphsophate => Diphosphate + 3-hydroxy-farnesyl diphosphate  (cytosol)
   Genes: bin_23_metaspades__1_539 or bin_23_metaspades__1_689

4. FRTT2
   Isopentenyl diphosphate + 3-hydroxy-farnesyl diphosphate => Diphosphate + 3-hydroxy-geranylgeranyl diphosphate  (cytosol)
   Genes: bin_23_metaspades__1_689

5. DGGGPS2
   (S)-3-O-geranylgeranylglyceryl phosphate + 3-hydroxy-geranylgeranyl diphosphate => Diphosphate + 2-O-(3'-hydroxy)geranyl-3-O-geranyl-sn-glycerol  (cytosol)

6. CDGGGS2
   CTP + H+ + 2-O-(3'-hydroxy)geranyl-3-O-geranyl-sn-glycerol => Diphosphate + CDP-2-O-(3'-hydroxy)geranyl-3-O-geranyl-sn-glycerol  (cytosol)

7. CDGGGPP4
   Glycerol 1-phosphate + CDP-2-O-(3'-hydroxy)geranyl-3-O-geranyl-sn-glycerol => CMP + H+ + 2-O-(3'-hydroxy)geranyl-3-O-geranyl-sn-glycerol-1-phospho-3'-sn-glycerol phosphate  (cytosol)

8. DGGPGP2
   H2O + 2-O-(3'-hydroxy)geranyl-3-O-geranyl-sn-glycerol-1-phospho-3'-sn-glycerol phosphate => Phosphate + 2-O-(3'-hydroxy)geranyl-3-O-geranyl-sn-glycerol-1-phospho-3'-sn-glycerol  (cytosol)

9. HATGH
   7 H+ + 7 Nicotinamide adenine dinucleotide phosphate - reduced + 2-O-(3'-hydroxy)geranyl-3-O-geranyl-sn-glycerol-1-phospho-3'-sn-glycerol => 7 Nicotinamide adenine dinucleotide phosphate + 2-O-(3'-hydroxy)phytanyl-3-O-phytanyl-sn-glycerol-1-phospho-3'-sn-glycerol  (cytosol)
   Genes: bin_23_metaspades__1_734

10. CDGGGSAT2
   L-Serine + CDP-2-O-(3'-hydroxy)geranyl-3-O-geranyl-sn-glycerol => CMP + H+ + 2-O-(3'-hydroxy)geranyl-3-O-geranyl-sn-glyceroserine  (cytosol)
   Genes: bin_23_metaspades__1_1473

11. HATSH
   7 H+ + 7 Nicotinamide adenine dinucleotide phosphate - reduced + 2-O-(3'-hydroxy)geranyl-3-O-geranyl-sn-glyceroserine => 7 Nicotinamide adenine dinucleotide phosphate + 2-O-(3'-hydroxy)phytanyl-3-O-phytanyl-sn-glycero-l-phosphoserine  (cytosol)
   Genes: bin_23_metaspades__1_734

12. HASD
   H+ + 2-O-(3'-hydroxy)phytanyl-3-O-phytanyl-sn-glycero-l-phosphoserine => CO2 + 2-O-(3'-hydroxy)phytanyl-3-O-phytanyl-sn-glycero-l-phosphoethanolamine  (cytosol)
   Genes: bin_23_metaspades__1_1472

13. CDGGIPT2
   Myo-Inositol + CDP-2-O-(3'-hydroxy)geranyl-3-O-geranyl-sn-glycerol => CMP + H+ + 2-O-(3'hydroxy)geranyl-3-O-geranyl-sn-glycero-1-phospho-myo-inositol  (cytosol)
   Genes: bin_23_metaspades__1_282

14. HATIH
   7 H+ + 7 Nicotinamide adenine dinucleotide phosphate - reduced + 2-O-(3'hydroxy)geranyl-3-O-geranyl-sn-glycero-1-phospho-myo-inositol => 7 Nicotinamide adenine dinucleotide phosphate + 2-O-(3'-hydroxyl)phytanyl-3-O-phytanyl-sn-glycero-1-phospho-myo-inositol  (cytosol)
   Genes: bin_23_metaspades__1_734

15. G1PDH
   Dihydroxyacetone phosphate + H+ + Nicotinamide adenine dinucleotide - reduced <=> Nicotinamide adenine dinucleotide + Glycerol 1-phosphate  (cytosol)
   Genes: bin_23_metaspades__1_1074

16. CDGGGPP3
   Glycerol 1-phosphate + CDP-2,3-digeranylgeranyl-sn-glycerol => CMP + H+ + 2,3-di-O-geranyl-sn-glycerol-1-phospho-3'-sn-glycerol phosphate  (cytosol)

17. DGGPGP
   H2O + 2,3-di-O-geranyl-sn-glycerol-1-phospho-3'-sn-glycerol phosphate => Phosphate + 2,3-di-O-geranyl-sn-glycerol-1-phospho-3'-sn-glycerol  (cytosol)

18. ATGH
   8 H+ + 8 Nicotinamide adenine dinucleotide phosphate - reduced + 2,3-di-O-geranyl-sn-glycerol-1-phospho-3'-sn-glycerol => 8 Nicotinamide adenine dinucleotide phosphate + 2,3-di-O-phytanyl-sn-glycerol-1-phospho-3'-sn-glycerol  (cytosol)
   Genes: bin_23_metaspades__1_734

19. GGGPS
   Geranylgeranyl diphosphate + Glycerol 1-phosphate => Diphosphate + (S)-3-O-geranylgeranylglyceryl phosphate  (cytosol)
   Genes: bin_23_metaspades__1_1019

20. DGGGPS
   Geranylgeranyl diphosphate + (S)-3-O-geranylgeranylglyceryl phosphate => Diphosphate + Digeranylgeranylglyceryl phosphate  (cytosol)

21. CDGGGS
   CTP + H+ + Digeranylgeranylglyceryl phosphate => Diphosphate + CDP-2,3-digeranylgeranyl-sn-glycerol  (cytosol)

22. CDGGGSAT
   L-Serine + CDP-2,3-digeranylgeranyl-sn-glycerol => CMP + H+ + 2,3-di-O-geranylgeranyl-sn-glyceroserine  (cytosol)
   Genes: bin_23_metaspades__1_1473

23. ATSH
   8 H+ + 8 Nicotinamide adenine dinucleotide phosphate - reduced + 2,3-di-O-geranylgeranyl-sn-glyceroserine => 8 Nicotinamide adenine dinucleotide phosphate + 2,3-O-phytanyl-sn-glycero-1-phosphoserine  (cytosol)
   Genes: bin_23_metaspades__1_734

24. ASD
   H+ + 2,3-O-phytanyl-sn-glycero-1-phosphoserine => CO2 + 2,3-O-phytanyl-sn-glycero-1-phosphoethanolamine  (cytosol)
   Genes: bin_23_metaspades__1_1472

25. CDGGIPT
   Myo-Inositol + CDP-2,3-digeranylgeranyl-sn-glycerol => CMP + H+ + 2,3-di-O-geranyl-sn-glycero-1-phospho-myo-inositol  (cytosol)
   Genes: bin_23_metaspades__1_282

26. ATIH
   8 H+ + 8 Nicotinamide adenine dinucleotide phosphate - reduced + 2,3-di-O-geranyl-sn-glycero-1-phospho-myo-inositol => 8 Nicotinamide adenine dinucleotide phosphate + 2,3-O-phytanyl-sn-glycero-1-phospho-myo-inositol  (cytosol)
   Genes: bin_23_metaspades__1_734

27. AGAIAGT
   UDP-N-acetyl-D-glucosamine + 2,3-O-phytanyl-sn-glycero-1-phospho-myo-inositol => H+ + UDP + N-Acetyl-D-glucosaminyl archaetidylinositol  (cytosol)
   Genes: bin_23_metaspades__1_635

28. AGAID
   H2O + N-Acetyl-D-glucosaminyl archaetidylinositol => Acetate + Glucosaminyl archaetidyl-myo-inositol  (cytosol)

Genes: bin_23_metaspades__1_635, bin_23_metaspades__1_1472, bin_23_metaspades__1_734, bin_23_metaspades__1_1473, bin_23_metaspades__1_282, bin_23_metaspades__1_539, bin_23_metaspades__1_689, bin_23_metaspades__1_1074, bin_23_metaspades__1_1019